One subsystem of Bacteroides_SEED_model (zimmmermann-kogadeeva-group/GEMsembler), a genome-scale metabolic model of an organism or community that the file does not name: 4 reactions and 2 genes.
The model file names no subsystems; reactions are grouped by the subsystem or pathway that their identifiers have in BiGG, VMH, KEGG or MetaCyc, so a group may be only a fragment of its pathway.

1. L-Isoleucine:2-oxoglutarate aminotransferase, EC 2.6.1.42
   2-Oxoglutarate + L-Isoleucine <-> L-Glutamate + 3MOP  (cytosol_0)
   Genes: WP_005829743.1

2. L-Valine:2-oxoglutarate aminotransferase, EC 2.6.1.42, 2.6.1.6
   2-Oxoglutarate + L-Valine <-> L-Glutamate + 3-Methyl-2-oxobutanoate  (cytosol_0)
   Genes: WP_005829743.1

3. L-Leucine:2-oxoglutarate aminotransferase, EC 2.6.1.42, 2.6.1.6, 2.6.1.67
   2-Oxoglutarate + L-Leucine <-> L-Glutamate + 4MOP  (cytosol_0)
   Genes: WP_005829743.1

4. Methylmalonyl CoA epimerase, EC 5.1.99.1
   L-methylmalonyl-CoA <-> D-methylmalonyl-CoA  (cytosol_0)
   Genes: WP_009036790.1

Subsystem: Valine, leucine and isoleucine degradation